Pathway: Sulfur relay system - Treponema pallidum subsp. pallidum SS14
KEGG pathway tpp04122
Organism: Treponema pallidum subsp. pallidum SS14 (Prokaryotes > Bacteria > Spirochaetota > Treponema)
Projected from a reference pathway through KEGG orthologs, so not all of it need apply to this organism.
Class: Genetic Information Processing > Folding, sorting and degradation

Ubiquitin and ubiquitin-like proteins (Ubls) are signalling messengers that control many cellular functions, such as cell proliferation, apoptosis, and DNA repair. It is suggested that Ub-protein modification evolved from prokaryotic sulfurtransfer systems. Molybdenum cofactor (Moco) and thiamin are sulfur-containing cofactors whose biosynthesis includes a key sulfur transfer step that uses unique sulfur carrier proteins, MoaD and ThiS. Ubiquitin, MoaD, and ThiS are all structurally related proteins whose C-termini are activated through adenylation by homologous E1-like enzymes. s2T biosynthesis may share similar chemistry with Moco and thiamin synthesis. In Saccharomyces cerevisiae, Urm1 and Uba4 function as part of a ubl protein conjugation system, though they have sequence homology to bacterial sulfur-transfer enzymes and the ability to function in sulfur transfer.

Interactions and regulation (reference wiring, genes placed by orthology):
  Key: -> activation, -| inhibition, => induced expression, =| repressed expression, --- binding, -+- dissociation, ..> indirect effect, -/- lost interaction, ... state change.
  nifS2 -> TPASS_0559 [thiI]

Genes:
  nifS2 (TPASS_0863): nitrogen fixation protein [K04487; EC 2.8.1.7]
  TPASS_0559: hypothetical protein [K03151; EC 2.8.1.4]
